TCA cycle VIII (Chlamydia) in an organism or community that the file does not name
Subsystem of NM10 (wtscott31/megasphaera-mjr8396c-gem), a genome-scale metabolic model of an organism or community that the file does not name. It holds 11 reactions and 6 genes.

1. L-Aspartate:2-oxoglutarate aminotransferase, EC 2.6.1.1, 2.6.1.57, 2.6.1.27
   2-Oxoglutarate + L-Aspartate <-> L-Glutamate + Oxaloacetate  (cytosol)
   Genes: APHY01000020_1_52 or APHY01000082_1_1

2. L-Phenylalanine:2-oxoglutarate aminotransferase, EC 2.6.1.1, 2.6.1.57, 2.6.1.27
   2-Oxoglutarate + L-Phenylalanine <-> L-Glutamate + Phenylpyruvate  (cytosol)
   Genes: APHY01000020_1_52 or APHY01000082_1_1

3. L-Tyrosine:2-oxoglutarate aminotransferase, EC 2.6.1.1, 2.6.1.57, 2.6.1.27
   2-Oxoglutarate + L-Tyrosine <-> L-Glutamate + p-hydroxyphenylpyruvate  (cytosol)
   Genes: APHY01000020_1_52 or APHY01000082_1_1

4. L-Cysteine:2-oxoglutarate aminotransferase, EC 2.6.1.1, 2.6.1.57, 2.6.1.27
   2-Oxoglutarate + L-Cysteine <-> L-Glutamate + Mercaptopyruvate  (cytosol)
   Genes: APHY01000020_1_52 or APHY01000082_1_1

5. L-Cysteate:2-oxoglutarate aminotransferase, EC 2.6.1.1, 2.6.1.57, 2.6.1.27
   2-Oxoglutarate + L-Cysteate <-> L-Glutamate + 3-Sulfopyruvate  (cytosol)
   Genes: APHY01000020_1_52 or APHY01000082_1_1

6. 3-Sulfino-L-alanine:2-oxoglutarate aminotransferase, EC 2.6.1.1, 2.6.1.57, 2.6.1.27
   2-Oxoglutarate + 3-Sulfinoalanine <-> L-Glutamate + 3-Sulfinopyruvate  (cytosol)
   Genes: APHY01000020_1_52 or APHY01000082_1_1

7. L-erythro-4-Hydroxyglutamate:2-oxoglutarate aminotransferase, EC 2.6.1.1, 2.6.1.57, 2.6.1.27
   2-Oxoglutarate + (2S,4R)-2-amino-4-hydroxypentanedioate <-> L-Glutamate + (2R)-2-hydroxy-4-oxopentanedioate  (cytosol)
   Genes: APHY01000020_1_52 or APHY01000082_1_1

8. Succinate:CoA ligase (ADP-forming), EC 6.2.1.5
   ATP + CoA + Succinate <-> ADP + Phosphate + Succinyl-CoA  (cytosol)

9. (S)-malate hydro-lyase (fumarate-forming), EC 4.2.1.2
   L-Malate <-> H2O + Fumarate  (cytosol)
   Genes: APHY01000021_1_15 or APHY01000042_1_17 or APHY01000058_1_11

10. Itaconate:CoA ligase (ADP-forming), EC 6.2.1.5
   H+ + ATP + CoA + Itaconate <-> ADP + Phosphate + Itaconyl-CoA  (cytosol)

11. 2-Oxoglutarate dehydrogenase complex, EC 1.8.1.4
   2-Oxoglutarate + NAD + CoA -> CO2 + NADH + Succinyl-CoA  (cytosol)
   Genes: APHY01000035_1_18